Cardiolipin Biosynthesis CL(18:1(9Z)/16:0/22:5(4Z,7Z,10Z,13Z,16Z)/18:1(9Z)) (SMP0079109, PW080125)

Organism: Bos taurus
Category: Metabolic

Summary:
Cardiolipin (CL) is an important component of the inner mitochondrial membrane where it constitutes about 20% of the total lipid composition. It is essential for the optimal function of numerous enzymes that are involved in mitochondrial energy metabolism. (Wikipedia) Cardiolipin biosynthesis occurs mainly in the mitochondria, but there also exists an alternative synthesis route for CDP-diacylglycerol that takes place in the endoplasmic reticulum. This second route may supplement this pathway. All membrane-localized enzymes are coloured dark green in the image. First, dihydroxyacetone phosphate (or glycerone phosphate) from glycolysis is used by the cytosolic enzyme glycerol-3-phosphate dehydrogenase [NAD(+)] to synthesize sn-glycerol 3-phosphate. Second, the mitochondrial outer membrane enzyme glycerol-3-phosphate acyltransferase esterifies an acyl-group to the sn-1 position of sn-glycerol 3-phosphate to form 1-acyl-sn-glycerol 3-phosphate (lysophosphatidic acid or LPA). Third, the enzyme 1-acyl-sn-glycerol-3-phosphate acyltransferase converts LPA into phosphatidic acid (PA or 1,2-diacyl-sn-glycerol 3-phosphate) by esterifying an acyl-group to the sn-2 position of the glycerol backbone. PA is then transferred to the inner mitochondrial membrane to continue cardiolipin synthesis. Fourth, magnesium-dependent phosphatidate cytidylyltransferase catalyzes the conversion of PA into CDP-diacylglycerol. Fifth, CDP-diacylglycerol--glycerol-3-phosphate 3-phosphatidyltransferase synthesizes phosphatidylglycerophosphate (PGP). Sixth, phosphatidylglycerophosphatase and protein-tyrosine phosphatase dephosphorylates PGP to form phosphatidylglycerol (PG). Last, cardiolipin synthase catalyzes the synthesis of cardiolipin by transferring a phosphatidyl group from a second CDP-diacylglycerol to PG. It requires a divalent metal cation cofactor.

Reactions:
1. NADH + Dihydroxyacetone phosphate + Hydrogen Ion => NAD + Glycerol 3-phosphate; catalyst: Glycerol-3-phosphate dehydrogenase [NAD(+)], cytoplasmic (GPD1)
2. Oleoyl-CoA + Glycerol 3-phosphate => Coenzyme A + LPA(18:1(9Z)/0:0); catalyst: Dihydroxyacetone phosphate acyltransferase (GNPAT)
3. LPA(18:1(9Z)/0:0) + Palmityl-CoA => Coenzyme A + PA(18:1(9Z)/16:0); catalyst: 1-acyl-sn-glycerol-3-phosphate acyltransferase delta (AGPAT4)
4. Transport: PA(18:1(9Z)/16:0) [Mitochondrial Outer Membrane] => PA(18:1(9Z)/16:0) [Mitochondrial Inner Membrane]
5. PA(18:1(9Z)/16:0) + Cytidine triphosphate => CDP-DG(18:1(9Z)/16:0) + Pyrophosphate; catalyst: Phosphatidate cytidylyltransferase 2 (CDS2); EC 2.7.7.41
6. CDP-DG(18:1(9Z)/16:0) + Glycerol 3-phosphate => Cytidine monophosphate + PGP(18:1(9Z)/16:0); catalyst: CDP-diacylglycerol--glycerol-3-phosphate 3-phosphatidyltransferase, mitochondrial (PGS1); EC 2.7.8.5
7. PGP(18:1(9Z)/16:0) + Water => PG(18:1(9Z)/16:0) + Phosphate; catalyst: Protein tyrosine phosphatase, mitochondrial 1 (PTPMT1)
8. CDP-DG(22:5(4Z,7Z,10Z,13Z,16Z)/18:1(9Z)) + PG(18:1(9Z)/16:0) => Cytidine monophosphate + CL(18:1(9Z)/16:0/22:5(4Z,7Z,10Z,13Z,16Z)/18:1(9Z)); catalyst: CRLS1 protein (CRLS1)

Linked pathways:
Glycolysis via Dihydroxyacetone phosphate

Proteins:
Glycerol-3-phosphate dehydrogenase [NAD(+)], cytoplasmic (GPD1, Q5EA88); Phosphatidate cytidylyltransferase 2 (CDS2, A0JNC1); Dihydroxyacetone phosphate acyltransferase (GNPAT, A4IF87); CDP-diacylglycerol--glycerol-3-phosphate 3-phosphatidyltransferase, mitochondrial (PGS1, Q2KJ28); CRLS1 protein (CRLS1, A5PJS7); Protein tyrosine phosphatase, mitochondrial 1 (PTPMT1, Q2NKZ7); 1-acyl-sn-glycerol-3-phosphate acyltransferase delta (AGPAT4, Q5E9R2)

Metabolites:
CDP-DG(18:1(9Z)/16:0); CDP-DG(22:5(4Z,7Z,10Z,13Z,16Z)/18:1(9Z)); CL(18:1(9Z)/16:0/22:5(4Z,7Z,10Z,13Z,16Z)/18:1(9Z)); Coenzyme A; Cytidine monophosphate; Cytidine triphosphate; Dihydroxyacetone phosphate; Glycerol 3-phosphate; Hydrogen Ion; LPA(18:1(9Z)/0:0); NAD; NADH; Oleoyl-CoA; PA(18:1(9Z)/16:0); PG(18:1(9Z)/16:0); PGP(18:1(9Z)/16:0); Palmityl-CoA; Phosphate; Pyrophosphate; Water